De Novo Triacylglycerol Biosynthesis TG(i-20:0/a-13:0/a-25:0) (SMP0040231, PW041135)

Organism: Homo sapiens
Category: Metabolite Pathway / Metabolic

Summary:
A triglyceride (TG, triacylglycerol, TAG, or triacylglyceride) is an ester derived from glycerol and three fatty acids. Triglycerides are the main constituents of body fat in humans and other animals, as well as vegetable fat. They are also present in the blood to enable the bidirectional transference of adipose fat and blood glucose from the liver, and are a major component of human skin oils. (Wikipedia) De novo biosynthesis of triglycerides is also known as the phosphatidic acid pathway, and it is mainly associated with the liver and adipose tissue. All membrane-localized enzymes are coloured dark green in the image. First, dihydroxyacetone phosphate (or glycerone phosphate) from glycolysis is used by the cytosolic enzyme glycerol-3-phosphate dehydrogenase [NAD(+)] to synthesize sn-glycerol 3-phosphate. Second, the mitochondrial outer membrane enzyme glycerol-3-phosphate acyltransferase esterifies an acyl-group to the sn-1 position of sn-glycerol 3-phosphate to form 1-acyl-sn-glycerol 3-phosphate (lysophosphatidic acid or LPA). The next three steps are localized to the endoplasmic reticulum membrane. The enzyme 1-acyl-sn-glycerol-3-phosphate acyltransferase converts LPA into phosphatidic acid (1,2-diacyl-sn-glycerol 3-phosphate) by esterifying an acyl-group to the sn-2 position of the glycerol backbone. Next, magnesium-dependent phosphatidate phosphatase catalyzes the conversion of phosphatidic acid into diacylglycerol. Last, the enzyme diacylglycerol O-acyltransferase synthesizes triacylglycerol from diacylglycerol and a fatty acyl-CoA.

Steps:
1. NADH + Dihydroxyacetone phosphate + Hydrogen Ion => NAD + Glycerol 3-phosphate; enzyme: Glycerol-3-phosphate dehydrogenase [NAD(+)], cytoplasmic (GPD1)
2. Isoeicosanoyl-CoA + Glycerol 3-phosphate => Coenzyme A + LPA(i-20:0/0:0); enzyme: Glycerol-3-phosphate acyltransferase 1, mitochondrial (GPAM)
3. Anteisotridecanoyl-CoA + LPA(i-20:0/0:0) => Coenzyme A + PA(i-20:0/a-13:0); enzyme: 1-acyl-sn-glycerol-3-phosphate acyltransferase alpha (AGPAT1)
4. Water + PA(i-20:0/a-13:0) => DG(i-20:0/a-13:0/0:0) + Phosphate; enzyme: Phosphatidate phosphatase LPIN1 (LPIN1)
5. DG(i-20:0/a-13:0/0:0) + Anteisopentacosanoyl-CoA => Coenzyme A + TG(i-20:0/a-13:0/a-25:0); enzyme: Diacylglycerol O-acyltransferase 1 (DGAT1)

Linked pathways:
Glycolysis via Dihydroxyacetone phosphate

Proteins:
Glycerol-3-phosphate acyltransferase 1, mitochondrial (GPAM, Q9HCL2); Glycerol-3-phosphate dehydrogenase [NAD(+)], cytoplasmic (GPD1, P21695); 1-acyl-sn-glycerol-3-phosphate acyltransferase alpha (AGPAT1, Q99943); Diacylglycerol O-acyltransferase 1 (DGAT1, O75907); Phosphatidate phosphatase LPIN1 (LPIN1, Q14693)

Metabolites:
Anteisopentacosanoyl-CoA; Anteisotridecanoyl-CoA; Coenzyme A; DG(i-20:0/a-13:0/0:0); Dihydroxyacetone phosphate; Glycerol 3-phosphate; Hydrogen Ion; Isoeicosanoyl-CoA; LPA(i-20:0/0:0); NAD; NADH; PA(i-20:0/a-13:0); Phosphate; TG(i-20:0/a-13:0/a-25:0); Water

References:
PMID 18238778, PMID 21873652, PMID 16214399, PMID 8944226, PMID 24549054, PMID 7772607, PMID 14702039, PMID 17974005